HepG2_ecModel (SysBioChalmers/EnzymeConstrained_humanModels): Transport, Golgi apparatus
Organism: an organism or community that the file does not name
44 reactions and 16 genes.
The model file names no subsystems; reactions are grouped by the subsystem or pathway that their identifiers have in BiGG, VMH, KEGG or MetaCyc, so a group may be only a fragment of its pathway.

1. HMR_0731
   ceramide pool [cytosol] → ceramide pool [Golgi apparatus]

2. HMR_7201
   Xyl-L-Ser [endoplasmic reticulum] → Xyl-L-Ser [Golgi apparatus]

3. HMR_7743
   GDP [cytosol] + H+ [cytosol] → GDP [Golgi apparatus] + H+ [Golgi apparatus]
   Genes: KPNA6 or XPO7 or XPO6

4. (reversible) (HMR_7743_REV)
   GDP [Golgi apparatus] + H+ [Golgi apparatus] → GDP [cytosol] + H+ [cytosol]
   Genes: KPNA6 or XPO7 or XPO6

5. HMR_0734
   PC-LD pool [cytosol] → PC-LD pool [Golgi apparatus]

6. (reversible) (HMR_0734_REV)
   PC-LD pool [Golgi apparatus] → PC-LD pool [cytosol]

7. HMR_0918
   UDP-galactose [cytosol] + UMP [Golgi apparatus] → UDP-galactose [Golgi apparatus] + UMP [cytosol]
   Genes: SLC35A3 or SLC35D2 or SLC35B4

8. (reversible) (HMR_0918_REV)
   UDP-galactose [Golgi apparatus] + UMP [cytosol] → UDP-galactose [cytosol] + UMP [Golgi apparatus]
   Genes: SLC35A3 or SLC35D2 or SLC35B4

9. HMR_4125
   UDP-xylose [cytosol] + UMP [Golgi apparatus] → UDP-xylose [Golgi apparatus] + UMP [cytosol]
   Genes: SLC35B4

10. (reversible) (HMR_4125_REV)
   UDP-xylose [Golgi apparatus] + UMP [cytosol] → UDP-xylose [cytosol] + UMP [Golgi apparatus]
   Genes: SLC35B4

11. HMR_7204
   UDP-glucuronate [cytosol] + UMP [Golgi apparatus] → UDP-glucuronate [Golgi apparatus] + UMP [cytosol]

12. (reversible) (HMR_7204_REV)
   UDP-glucuronate [Golgi apparatus] + UMP [cytosol] → UDP-glucuronate [cytosol] + UMP [Golgi apparatus]

13. HMR_7433
   UDP-N-acetyl-D-galactosamine [cytosol] + UMP [Golgi apparatus] → UDP-N-acetyl-D-galactosamine [Golgi apparatus] + UMP [cytosol]
   Genes: SLC35A2

14. (reversible) (HMR_7433_REV)
   UDP-N-acetyl-D-galactosamine [Golgi apparatus] + UMP [cytosol] → UDP-N-acetyl-D-galactosamine [cytosol] + UMP [Golgi apparatus]
   Genes: SLC35A2

15. HMR_7434
   UDP-N-acetylglucosamine [cytosol] + UMP [Golgi apparatus] → UDP-N-acetylglucosamine [Golgi apparatus] + UMP [cytosol]
   Genes: SLC35D2

16. (reversible) (HMR_7434_REV)
   UDP-N-acetylglucosamine [Golgi apparatus] + UMP [cytosol] → UDP-N-acetylglucosamine [cytosol] + UMP [Golgi apparatus]
   Genes: SLC35D2

17. HMR_7435
   UDP-N-acetylglucosamine [cytosol] → UDP-N-acetylglucosamine [Golgi apparatus]

18. HMR 1916 (HMR_1916)
   cholesterol [cytosol] → cholesterol [Golgi apparatus]
   Genes: HDLBP or NPC1

19. HMR_8661
   ATP [cytosol] + cholesterol [Golgi apparatus] + H2O [cytosol] → ADP [cytosol] + cholesterol [cytosol] + Pi [cytosol]
   Genes: ABCA1

20. (reversible) (HMR_1916_REV)
   cholesterol [Golgi apparatus] → cholesterol [cytosol]
   Genes: HDLBP or NPC1

21. HMR_7675
   glucose [cytosol] → glucose [Golgi apparatus]
   Genes: SLC2A1

22. (reversible) (HMR_7675_REV)
   glucose [Golgi apparatus] → glucose [cytosol]
   Genes: SLC2A1

23. HMR_7693
   CMP [Golgi apparatus] + CMP-N-acetylneuraminate [cytosol] → CMP [cytosol] + CMP-N-acetylneuraminate [Golgi apparatus]
   Genes: SLC35A1

24. (reversible) (HMR_7693_REV)
   CMP [cytosol] + CMP-N-acetylneuraminate [Golgi apparatus] → CMP [Golgi apparatus] + CMP-N-acetylneuraminate [cytosol]
   Genes: SLC35A1

25. HMR_7733
   GDP-L-fucose [cytosol] + GMP [Golgi apparatus] → GDP-L-fucose [Golgi apparatus] + GMP [cytosol]
   Genes: SLC35C1

26. (reversible) (HMR_7733_REV)
   GDP-L-fucose [Golgi apparatus] + GMP [cytosol] → GDP-L-fucose [cytosol] + GMP [Golgi apparatus]
   Genes: SLC35C1

27. HMR_7740
   PAPS [cytosol] → PAPS [Golgi apparatus]
   Genes: SLC35B2

28. (reversible) (HMR_7740_REV)
   PAPS [Golgi apparatus] → PAPS [cytosol]
   Genes: SLC35B2

29. HMR 8084 (HMR_8084)
   cGMP [cytosol] → cGMP [Golgi apparatus]

30. (reversible) (HMR_8084_REV)
   cGMP [Golgi apparatus] → cGMP [cytosol]

31. HMR 8086 (HMR_8086)
   cAMP [cytosol] → cAMP [Golgi apparatus]

32. (reversible) (HMR_8086_REV)
   cAMP [Golgi apparatus] → cAMP [cytosol]

33. HMR_8146
   glucosylceramide pool [cytosol] → glucosylceramide pool [Golgi apparatus]
   Genes: COL4A3BP

34. (reversible) (HMR_8146_REV)
   glucosylceramide pool [Golgi apparatus] → glucosylceramide pool [cytosol]
   Genes: COL4A3BP

35. HMR_8193
   N-acetylgalactosamine [cytosol] → N-acetylgalactosamine [Golgi apparatus]

36. (reversible) (HMR_8193_REV)
   N-acetylgalactosamine [Golgi apparatus] → N-acetylgalactosamine [cytosol]

37. HMR_8199
   alpha-GalNAc-globoside [cytosol] → alpha-GalNAc-globoside [Golgi apparatus]

38. (reversible) (HMR_8199_REV)
   alpha-GalNAc-globoside [Golgi apparatus] → alpha-GalNAc-globoside [cytosol]

39. HMR_8205
   D-galactosyl-N-acylsphingosine [cytosol] → D-galactosyl-N-acylsphingosine [Golgi apparatus]

40. (reversible) (HMR_8205_REV)
   D-galactosyl-N-acylsphingosine [Golgi apparatus] → D-galactosyl-N-acylsphingosine [cytosol]

41. HMR_8207
   sulfatide galactocerebroside [cytosol] → sulfatide galactocerebroside [Golgi apparatus]

42. (reversible) (HMR_8207_REV)
   sulfatide galactocerebroside [Golgi apparatus] → sulfatide galactocerebroside [cytosol]

43. HMR_8496
   acetate [cytosol] → acetate [Golgi apparatus]
   Genes: SLC16A13

44. (reversible) (HMR_8496_REV)
   acetate [Golgi apparatus] → acetate [cytosol]
   Genes: SLC16A13

Genes: SLC35A3, SLC35D2, SLC35B4, HDLBP, NPC1, SLC35A2, SLC2A1, SLC35A1, SLC35C1, SLC35B2, KPNA6, XPO7, XPO6, COL4A3BP, SLC16A13, ABCA1